One subsystem of Penicillium nalgiovense (RamanLab/Metabolic-Modelling-of-the-ISS-Microbiome), a genome-scale metabolic model of Penicillium nalgiovense: 3 reactions and 6 genes.
The model file names no subsystems; reactions are grouped by the subsystem or pathway that their identifiers have in BiGG, VMH, KEGG or MetaCyc, so a group may be only a fragment of its pathway.

- NADH + Glycerone-phosphate -> Glycerol-3-phosphate + NAD in the cytosol. sn-glycerol-3-phosphate:NAD+ 2-oxidoreductase (EC 1.1.1.94, 1.1.1.8), encoded by PENNAL_c0271G02781 and PENNAL_c0014G01268. Rhea 11095; KEGG R00842; MetaNetX MNXR99876.
- ps_BS -> CO2 + Phosphatidylethanolamine in the cytosol. phosphatidyl-L-serine carboxy-lyase (EC 4.1.1.65), encoded by PENNAL_c0016G01122 and PENNAL_c0009G02391 and PENNAL_c0032G03088. Rhea 20831, 20829; KEGG R02055; MetaNetX MNXR107292.
- Glycerophosphocholine + H2O -> Choline + Glycerol-3-phosphate in the cytosol. sn-Glycero-3-phosphocholine glycerophosphohydrolase (EC 3.1.4.46, 3.1.4.2), encoded by PENNAL_c0004G03387. Rhea 16062, 16064; KEGG R01030; MetaNetX MNXR141159, MNXR100410.

Subsystem: Glycerophospholipid metabolism